Glycerophospholipid metabolism in Acinetobacter baumannii OIFC0162 (part 1 of 2)
Subsystem of AGORA2 Acinetobacter baumannii OIFC0162, a genome-scale metabolic model of Acinetobacter baumannii OIFC0162, version 2.01. It holds 182 reactions and 24 genes.

1. 14-methyl-hexa-decanoyl-ACP[acyl-carrier-protein] transferase (AIHPDCOATA), EC 2.3.1.180
   14-methyl-hexa-decanoyl-ACP + CoA ⇌ acyl carrier protein + fa12coa,Anteiso-C17:0 CoA Anteisoheptadecanoyl-CoA  (cytosol)
   Genes: ACIN5162_RS11325 or ACIN5162_RS19550

2. 2-methylbutanoyl-CoA[acyl-carrier-protein] transferase (2MBCOATA), EC 2.3.1.180
   2-methylbutanoyl-CoA(4-) + acyl carrier protein ⇌ 2-methylbutanoyl-ACP,2-methylbutyryl-ACP + CoA  (cytosol)
   Genes: ACIN5162_RS11325 or ACIN5162_RS19550

3. 12-methyl-tetra-decanoyl-ACP[acyl-carrier-protein] transferase (AIPDCOATA), EC 2.3.1.180
   12-methyl-tetra-decanoyl-ACP + CoA ⇌ acyl carrier protein + fa4coa,Anteiso-C15:0 CoA Anteisopentadecanoyl-CoA  (cytosol)
   Genes: ACIN5162_RS11325 or ACIN5162_RS19550

4. 2-methylpropionyl-CoA[acyl-carrier-protein] transferase (IBCOATA), EC 2.3.1.180
   acyl carrier protein + isobutyryl-CoA(4-) ⇌ 2-methylpropionyl-ACP,isobutyryl-ACP + CoA  (cytosol)
   Genes: ACIN5162_RS11325 or ACIN5162_RS19550

5. 14-methyl-pentadecanoyl-ACP[acyl-carrier-protein] transferase (IHDCOATA), EC 2.3.1.180
   14-methyl-pentadecanoyl-ACP + CoA ⇌ acyl carrier protein + fa6coa,Iso-C16:0 CoA Isohexadecanoyl-CoA  (cytosol)
   Genes: ACIN5162_RS19550 or ACIN5162_RS11325

6. 15-methyl-hexa-decanoyl-ACP[acyl-carrier-protein] transferase (IHPDCOATA), EC 2.3.1.180
   15-methyl-hexa-decanoyl-ACP + CoA ⇌ acyl carrier protein + fa11coa, Iso-C17:0 CoA Isoheptadecanoyl-CoA  (cytosol)
   Genes: ACIN5162_RS11325 or ACIN5162_RS19550

7. 13-methyl-tetra-decanoyl-ACP[acyl-carrier-protein] transferase (IPDCOATA), EC 2.3.1.180
   13-methyl-tetra-decanoyl-ACP + CoA ⇌ acyl carrier protein + fa3coa,Iso-C15:0 CoA Isopentadecanoyl-CoA  (cytosol)
   Genes: ACIN5162_RS19550 or ACIN5162_RS11325

8. 12-methyl-tridecanoyl-ACP[acyl-carrier-protein] transferase (ITDCOATA), EC 2.3.1.180
   12-methyl-tridecanoyl-ACP + CoA ⇌ acyl carrier protein + fa1coa,Iso-C14:0 CoA Isotetradecanoyl-CoA  (cytosol)
   Genes: ACIN5162_RS19550 or ACIN5162_RS11325

9. 3-methylbutanoyl-CoA[acyl-carrier-protein] transferase (IVCOATA), EC 2.3.1.180
   acyl carrier protein + Isovaleryl-CoA ⇌ 3-methylbutanoyl-ACP,isovaleryl-ACP + CoA  (cytosol)
   Genes: ACIN5162_RS11325 or ACIN5162_RS19550

10. hexadecanoyl-ACP[acyl-carrier-protein] transferase (PMTCOATA), EC 2.3.1.180
   CoA + Palmitoyl-ACP (n-C16:0ACP) ⇌ acyl carrier protein + Palmitoyl-CoA (n-C16:0CoA)  (cytosol)
   Genes: ACIN5162_RS19550 or ACIN5162_RS11325

11. stearyl-ACP[acyl-carrier-protein] transferase (STCOATA), EC 2.3.1.180
   CoA + Octadecanoyl-ACP (n-C18:0ACP) ⇌ acyl carrier protein + Stearoyl-CoA (n-C18:0CoA)  (cytosol)
   Genes: ACIN5162_RS19550 or ACIN5162_RS11325

12. tetradecanoyl-ACP[acyl-carrier-protein] transferase (TDCOATA), EC 2.3.1.180
   CoA + Myristoyl-ACP (n-C14:0ACP) ⇌ acyl carrier protein + Tetradecanoyl-CoA (n-C14:0CoA)  (cytosol)
   Genes: ACIN5162_RS11325 or ACIN5162_RS19550

13. myristoyl-1-acylglycerol-3-phosphate O-acyltransferase (ACOAAGPAT140), EC 2.3.1.51
   1-tetradecanoyl-sn-glycerol 3-phosphate + Tetradecanoyl-CoA (n-C14:0CoA) → CoA + 1,2-ditetradecanoyl-sn-glycerol 3-phosphate  (cytosol)
   Genes: ACIN5162_RS08530 or ACIN5162_RS05920

14. CDP-diacylglycerol synthetase (n-C14:0) (DASYN140), EC 2.7.7.41
   CTP + H+ + 1,2-ditetradecanoyl-sn-glycerol 3-phosphate → CDP-1,2-ditetradecanoylglycerol + Diphosphate  (cytosol)
   Genes: ACIN5162_RS15050

15. Phosphatidylglycerol synthase (n-C14:0) (PGSA140), EC 2.7.8.5
   CDP-1,2-ditetradecanoylglycerol + Glycerol 3-phosphate → CMP + H+ + Phosphatidylglycerophosphate (ditetradecanoyl, n-C14:0)  (cytosol)
   Genes: ACIN5162_RS12185

16. phosphatidylglycerol phosphate phosphatase (n-C14:0) (PGPP140), EC 3.1.3.27
   H2O + Phosphatidylglycerophosphate (ditetradecanoyl, n-C14:0) → Phosphatidylglycerol (ditetradecanoyl, n-C14:0) + phosphate  (cytosol)
   Genes: ACIN5162_RS0104115

17. myristoyl-cardiolipin synthase (CLPNS140), EC 2.7.8.-
   2 Phosphatidylglycerol (ditetradecanoyl, n-C14:0) ⇌ cardiolipin (tetratetradecanoyl, n-C14:0) + Glycerol  (cytosol)
   Genes: ACIN5162_RS22245 or ACIN5162_RS05915

18. palmitoyl-cardiolipin synthase (CLPNS160), EC 2.7.8.-
   2 Phosphatidylglycerol (dihexadecanoyl, n-C16:0) ⇌ cardiolipin (tetrahexadecanoyl, n-C16:0) + Glycerol  (cytosol)
   Genes: ACIN5162_RS22245 or ACIN5162_RS05915

19. stearoyl-cardiolipin synthase (CLPNS180), EC 2.7.8.-
   2 Phosphatidylglycerol (dioctadecanoyl, n-C18:0) ⇌ cardiolipin (tetraoctadecanoyl, n-C18:0) + Glycerol  (cytosol)
   Genes: ACIN5162_RS22245 or ACIN5162_RS05915

20. anteisopentadecanoyl-cardiolipin synthase (CLPNSAI15), EC 2.7.8.-
   2 Phosphatidylglycerol (12-methyl-tetradecanoyl, anteiso-C15) ⇌ cardiolipin (12-methyl-tetradecanoyl, anteiso-C15) + Glycerol  (cytosol)
   Genes: ACIN5162_RS22245 or ACIN5162_RS05915

21. anteisoheptadecanoyl-cardiolipin synthase (CLPNSAI17), EC 2.7.8.-
   2 Phosphatidylglycerol (14-methyl-hexadecanoyl, anteiso-C17) ⇌ cardiolipin (14-methyl-hexadecanoyl, anteiso-C17) + Glycerol  (cytosol)
   Genes: ACIN5162_RS05915 or ACIN5162_RS22245

22. isotetradecanoyl-cardiolipin synthase (CLPNSI14), EC 2.7.8.-
   2 Phosphatidylglycerol (12-methyltridecanoyl, iso-C14) ⇌ cardiolipin (12-methyl-tridecanoyl, iso-C14) + Glycerol  (cytosol)
   Genes: ACIN5162_RS05915 or ACIN5162_RS22245

23. isopentadecanoyl-cardiolipin synthase (CLPNSI15), EC 2.7.8.-
   2 Phosphatidylglycerol (13-methyltetradecanoyl, iso-C15) ⇌ cardiolipin (13-methyl-tetradecanoyl, iso-C15) + Glycerol  (cytosol)
   Genes: ACIN5162_RS05915 or ACIN5162_RS22245

24. isohexadecanoyl-cardiolipin synthase (CLPNSI16), EC 2.7.8.-
   2 Phosphatidylglycerol (14-methylpentadecanoyl, iso-C16) ⇌ cardiolipin (14-methyl-pentadecanoyl, iso-C16) + Glycerol  (cytosol)
   Genes: ACIN5162_RS22245 or ACIN5162_RS05915

25. isoheptadecanoyl-cardiolipin synthase (CLPNSI17), EC 2.7.8.-
   2 Phosphatidylglycerol (15-methyl-hexadecanoyl, iso-C17) ⇌ cardiolipin (15-methyl-hexadecanoyl, iso-C17) + Glycerol  (cytosol)
   Genes: ACIN5162_RS05915 or ACIN5162_RS22245

26. Glycerol Kinase (GLYK), EC 2.7.1.30
   ATP + Glycerol → ADP + Glycerol 3-phosphate + H+  (cytosol)
   Genes: ACIN5162_RS20475

27. glycerol-3-phosphate acyltransferase (C12:0) (G3PAT120), EC 2.3.1.15
   Dodecanoyl-ACP (n-C12:0ACP) + Glycerol 3-phosphate → 1-acyl-sn-glycerol 3-phosphate(2-) + acyl carrier protein  (cytosol)
   Genes: ACIN5162_RS07465

28. 1-tetradecanoyl-sn-glycerol 3-phosphate O-acyltransferase (n-C12:0) (AGPAT120), EC 2.3.1.51
   1-acyl-sn-glycerol 3-phosphate(2-) + Dodecanoyl-ACP (n-C12:0ACP) → acyl carrier protein + 1,2-didodecanoyl-sn-glycerol 3-phosphate  (cytosol)
   Genes: ACIN5162_RS08530 or ACIN5162_RS05920

29. CDP-diacylglycerol synthetase (n-C12:0) (DASYN120), EC 2.7.7.41
   CTP + H+ + 1,2-didodecanoyl-sn-glycerol 3-phosphate → CDP-1,2-didodecanoylglycerol + Diphosphate  (cytosol)
   Genes: ACIN5162_RS15050

30. Phosphatidylglycerol synthase (n-C12:0) (PGSA120), EC 2.7.8.5
   CDP-1,2-didodecanoylglycerol + Glycerol 3-phosphate → CMP + H+ + Phosphatidylglycerophosphate (didodecanoyl, n-C12:0)  (cytosol)
   Genes: ACIN5162_RS12185

31. phosphatidylglycerol phosphate phosphatase (n-C14:0) (PGPP120), EC 3.1.3.27
   H2O + Phosphatidylglycerophosphate (didodecanoyl, n-C12:0) → Phosphatidylglycerol (didodecanoyl, n-C12:0) + phosphate  (cytosol)
   Genes: ACIN5162_RS0104115

32. Phosphatidylserine syntase (n-C12:0) (PSSA120), EC 2.7.8.8
   CDP-1,2-didodecanoylglycerol + L-serine → CMP + H+ + phosphatidylserine (didodecanoyl, n-C12:0)  (cytosol)
   Genes: ACIN5162_RS06200

33. Phosphatidylserine decarboxylase (n-C12:0) (PSD120), EC 4.1.1.65
   H+ + phosphatidylserine (didodecanoyl, n-C12:0) → CO2 + phosphatidylethanolamine (didodecanoyl, n-C12:0)  (cytosol)
   Genes: ACIN5162_RS09390

34. Lysophospholipase L1 (2-acylglycerophosphotidate, n-C12:0) (LPLIPAL1A120), EC 3.1.1.5
   1-acyl-sn-glycerol 3-phosphate(2-) + H2O → laurate + Glycerol 3-phosphate + H+  (cytosol)
   Genes: ACIN5162_RS16675 or ACIN5162_RS15285 or ACIN5162_RS16880 or ACIN5162_RS15585

35. glycerol-3-phosphate acyltransferase (C14:0) (G3PAT140), EC 2.3.1.15
   Glycerol 3-phosphate + Myristoyl-ACP (n-C14:0ACP) → 1-tetradecanoyl-sn-glycerol 3-phosphate + acyl carrier protein  (cytosol)
   Genes: ACIN5162_RS07465

36. 1-tetradecanoyl-sn-glycerol 3-phosphate O-acyltransferase (n-C14:0) (AGPAT140), EC 2.3.1.51
   1-tetradecanoyl-sn-glycerol 3-phosphate + Myristoyl-ACP (n-C14:0ACP) → acyl carrier protein + 1,2-ditetradecanoyl-sn-glycerol 3-phosphate  (cytosol)
   Genes: ACIN5162_RS08530 or ACIN5162_RS05920

37. Lysophospholipase L1 (2-acylglycerophosphotidate, n-C14:0) (LPLIPAL1A140), EC 3.1.1.5
   1-tetradecanoyl-sn-glycerol 3-phosphate + H2O → Glycerol 3-phosphate + H+ + tetradecanoate (n-C14:0)  (cytosol)
   Genes: ACIN5162_RS15585 or ACIN5162_RS15285 or ACIN5162_RS16675 or ACIN5162_RS16880

38. glycerol-3-phosphate acyltransferase (C14:1) (G3PAT141), EC 2.3.1.15
   Glycerol 3-phosphate + cis-tetradec-7-enoyl-[acyl-carrier protein] (n-C14:1) → 1-tetradec-7-enoyl-sn-glycerol 3-phosphate + acyl carrier protein  (cytosol)
   Genes: ACIN5162_RS07465

39. 1-tetradec-7-enoyl-sn-glycerol 3-phosphate O-acyltransferase (n-C14:1) (AGPAT141), EC 2.3.1.51
   1-tetradec-7-enoyl-sn-glycerol 3-phosphate + cis-tetradec-7-enoyl-[acyl-carrier protein] (n-C14:1) → acyl carrier protein + 1,2-ditetradec-7-enoyl-sn-glycerol 3-phosphate  (cytosol)
   Genes: ACIN5162_RS08530 or ACIN5162_RS05920

40. CDP-diacylglycerol synthetase (n-C14:1) (DASYN141), EC 2.7.7.41
   CTP + H+ + 1,2-ditetradec-7-enoyl-sn-glycerol 3-phosphate → CDP-1,2-ditetradec-7-enoylglycerol + Diphosphate  (cytosol)
   Genes: ACIN5162_RS15050

41. Phosphatidylglycerol synthase (n-C14:1) (PGSA141), EC 2.7.8.5
   CDP-1,2-ditetradec-7-enoylglycerol + Glycerol 3-phosphate → CMP + H+ + Phosphatidylglycerophosphate (ditetradec-7-enoyl, n-C14:1)  (cytosol)
   Genes: ACIN5162_RS12185

42. phosphatidylglycerol phosphate phosphatase (n-C14:1) (PGPP141), EC 3.1.3.27
   H2O + Phosphatidylglycerophosphate (ditetradec-7-enoyl, n-C14:1) → Phosphatidylglycerol (ditetradec-7-enoyl, n-C14:1) + phosphate  (cytosol)
   Genes: ACIN5162_RS0104115

43. Phosphatidylserine syntase (n-C14:1) (PSSA141), EC 2.7.8.8
   CDP-1,2-ditetradec-7-enoylglycerol + L-serine → CMP + H+ + phosphatidylserine (ditetradec-7-enoyl, n-C14:1)  (cytosol)
   Genes: ACIN5162_RS06200

44. Phosphatidylserine decarboxylase (n-C14:1) (PSD141), EC 4.1.1.65
   H+ + phosphatidylserine (ditetradec-7-enoyl, n-C14:1) → CO2 + phosphatidylethanolamine (ditetradec-7-enoyl, n-C14:1)  (cytosol)
   Genes: ACIN5162_RS09390

45. Lysophospholipase L1 (2-acylglycerophosphotidate, n-C14:1) (LPLIPAL1A141), EC 3.1.1.5
   1-tetradec-7-enoyl-sn-glycerol 3-phosphate + H2O → Glycerol 3-phosphate + H+ + tetradecenoate (n-C14:1)  (cytosol)
   Genes: ACIN5162_RS16880 or ACIN5162_RS15285 or ACIN5162_RS16675 or ACIN5162_RS15585

46. glycerol-3-phosphate acyltransferase (C16:0) (G3PAT160), EC 2.3.1.15
   Glycerol 3-phosphate + Palmitoyl-ACP (n-C16:0ACP) → 1-hexadecanoyl-sn-glycerol 3-phosphate + acyl carrier protein  (cytosol)
   Genes: ACIN5162_RS07465

47. palmitoyl-1-acylglycerol-3-phosphate O-acyltransferase (ACOAAGPAT160), EC 2.3.1.51
   1-hexadecanoyl-sn-glycerol 3-phosphate + Palmitoyl-CoA (n-C16:0CoA) → CoA + 1,2-dihexadecanoyl-sn-glycerol 3-phosphate  (cytosol)
   Genes: ACIN5162_RS08530 or ACIN5162_RS05920

48. CDP-diacylglycerol synthetase (n-C16:0) (DASYN160), EC 2.7.7.41
   CTP + H+ + 1,2-dihexadecanoyl-sn-glycerol 3-phosphate → CDP-1,2-dihexadecanoylglycerol + Diphosphate  (cytosol)
   Genes: ACIN5162_RS15050

49. Phosphatidylglycerol synthase (n-C16:0) (PGSA160), EC 2.7.8.5
   CDP-1,2-dihexadecanoylglycerol + Glycerol 3-phosphate → CMP + H+ + Phosphatidylglycerophosphate (dihexadecanoyl, n-C16:0)  (cytosol)
   Genes: ACIN5162_RS12185

50. phosphatidylglycerol phosphate phosphatase (n-C16:0) (PGPP160), EC 3.1.3.27
   H2O + Phosphatidylglycerophosphate (dihexadecanoyl, n-C16:0) → Phosphatidylglycerol (dihexadecanoyl, n-C16:0) + phosphate  (cytosol)
   Genes: ACIN5162_RS0104115

51. Phosphatidylserine syntase (n-C16:0) (PSSA160), EC 2.7.8.8
   CDP-1,2-dihexadecanoylglycerol + L-serine → CMP + H+ + phosphatidylserine (dihexadecanoyl, n-C16:0)  (cytosol)
   Genes: ACIN5162_RS06200

52. Phosphatidylserine decarboxylase (n-C16:0) (PSD160), EC 4.1.1.65
   H+ + phosphatidylserine (dihexadecanoyl, n-C16:0) → CO2 + phosphatidylethanolamine (dihexadecanoyl, n-C16:0)  (cytosol)
   Genes: ACIN5162_RS09390

53. 1-hexadecanoyl-sn-glycerol 3-phosphate O-acyltransferase (n-C16:0) (AGPAT160), EC 2.3.1.51
   1-hexadecanoyl-sn-glycerol 3-phosphate + Palmitoyl-ACP (n-C16:0ACP) → acyl carrier protein + 1,2-dihexadecanoyl-sn-glycerol 3-phosphate  (cytosol)
   Genes: ACIN5162_RS05920 or ACIN5162_RS08530

54. Lysophospholipase L1 (2-acylglycerophosphotidate, n-C16:0) (LPLIPAL1A160), EC 3.1.1.5
   1-hexadecanoyl-sn-glycerol 3-phosphate + H2O → Glycerol 3-phosphate + H+ + Hexadecanoate (n-C16:0)  (cytosol)
   Genes: ACIN5162_RS15585 or ACIN5162_RS16675 or ACIN5162_RS15285 or ACIN5162_RS16880

55. glycerol-3-phosphate acyltransferase (C16:1) (G3PAT161), EC 2.3.1.15
   Glycerol 3-phosphate + cis-hexadec-9-enoyl-[acyl-carrier protein] (n-C16:1) → 1-hexadec-9-enoyl-sn-glycerol 3-phosphate + acyl carrier protein  (cytosol)
   Genes: ACIN5162_RS07465

56. 1-hexadec-7-enoyl-sn-glycerol 3-phosphate O-acyltransferase (n-C16:1) (AGPAT161), EC 2.3.1.51
   1-hexadec-9-enoyl-sn-glycerol 3-phosphate + cis-hexadec-9-enoyl-[acyl-carrier protein] (n-C16:1) → acyl carrier protein + 1,2-dihexadec-9-enoyl-sn-glycerol 3-phosphate  (cytosol)
   Genes: ACIN5162_RS05920 or ACIN5162_RS08530

57. CDP-diacylglycerol synthetase (n-C16:1) (DASYN161), EC 2.7.7.41
   CTP + H+ + 1,2-dihexadec-9-enoyl-sn-glycerol 3-phosphate → CDP-1,2-dihexadec-9-enoylglycerol + Diphosphate  (cytosol)
   Genes: ACIN5162_RS15050

58. Phosphatidylglycerol synthase (n-C16:1) (PGSA161), EC 2.7.8.5
   CDP-1,2-dihexadec-9-enoylglycerol + Glycerol 3-phosphate → CMP + H+ + Phosphatidylglycerophosphate (dihexadec-9-enoyl, n-C16:1)  (cytosol)
   Genes: ACIN5162_RS12185

59. phosphatidylglycerol phosphate phosphatase (n-C16:1) (PGPP161), EC 3.1.3.27
   H2O + Phosphatidylglycerophosphate (dihexadec-9-enoyl, n-C16:1) → Phosphatidylglycerol (dihexadec-9-enoyl, n-C16:1) + phosphate  (cytosol)
   Genes: ACIN5162_RS0104115

60. Phosphatidylserine syntase (n-C16:1) (PSSA161), EC 2.7.8.8
   CDP-1,2-dihexadec-9-enoylglycerol + L-serine → CMP + H+ + phosphatidylserine (dihexadec-9-enoyl, n-C16:1)  (cytosol)
   Genes: ACIN5162_RS06200

61. Phosphatidylserine decarboxylase (n-C16:1) (PSD161), EC 4.1.1.65
   H+ + phosphatidylserine (dihexadec-9-enoyl, n-C16:1) → CO2 + phosphatidylethanolamine (dihexadec-9enoyl, n-C16:1)  (cytosol)
   Genes: ACIN5162_RS09390

62. Lysophospholipase L1 (2-acylglycerophosphotidate, n-C16:1) (LPLIPAL1A161), EC 3.1.1.5
   1-hexadec-9-enoyl-sn-glycerol 3-phosphate + H2O → Glycerol 3-phosphate + H+ + Hexadecenoate (n-C16:1)  (cytosol)
   Genes: ACIN5162_RS15285 or ACIN5162_RS16675 or ACIN5162_RS16880 or ACIN5162_RS15585

63. glycerol-3-phosphate acyltransferase (C18:0) (G3PAT180), EC 2.3.1.15
   Glycerol 3-phosphate + Octadecanoyl-ACP (n-C18:0ACP) → 1-octadecanoyl-sn-glycerol 3-phosphate + acyl carrier protein  (cytosol)
   Genes: ACIN5162_RS07465

64. stearoyl-1-acylglycerol-3-phosphate O-acyltransferase (ACOAAGPAT180), EC 2.3.1.51
   1-octadecanoyl-sn-glycerol 3-phosphate + Stearoyl-CoA (n-C18:0CoA) → CoA + 1,2-dioctadecanoyl-sn-glycerol 3-phosphate  (cytosol)
   Genes: ACIN5162_RS05920 or ACIN5162_RS08530

65. CDP-diacylglycerol synthetase (n-C18:0) (DASYN180), EC 2.7.7.41
   CTP + H+ + 1,2-dioctadecanoyl-sn-glycerol 3-phosphate → CDP-1,2-dioctadecanoylglycerol + Diphosphate  (cytosol)
   Genes: ACIN5162_RS15050

66. Phosphatidylglycerol synthase (n-C18:0) (PGSA180), EC 2.7.8.5
   CDP-1,2-dioctadecanoylglycerol + Glycerol 3-phosphate → CMP + H+ + Phosphatidylglycerophosphate (dioctadecanoyl, n-C18:0)  (cytosol)
   Genes: ACIN5162_RS12185

67. phosphatidylglycerol phosphate phosphatase (n-C18:0) (PGPP180), EC 3.1.3.27
   H2O + Phosphatidylglycerophosphate (dioctadecanoyl, n-C18:0) → Phosphatidylglycerol (dioctadecanoyl, n-C18:0) + phosphate  (cytosol)
   Genes: ACIN5162_RS0104115

68. Phosphatidylserine syntase (n-C18:0) (PSSA180), EC 2.7.8.8
   CDP-1,2-dioctadecanoylglycerol + L-serine → CMP + H+ + phosphatidylserine (dioctadecanoyl, n-C18:0)  (cytosol)
   Genes: ACIN5162_RS06200

69. Phosphatidylserine decarboxylase (n-C18:0) (PSD180), EC 4.1.1.65
   H+ + phosphatidylserine (dioctadecanoyl, n-C18:0) → CO2 + phosphatidylethanolamine (dioctadecanoyl, n-C18:0)  (cytosol)
   Genes: ACIN5162_RS09390

70. 1-octadecanoyl-sn-glycerol 3-phosphate O-acyltransferase (n-C18:0) (AGPAT180), EC 2.3.1.51
   1-octadecanoyl-sn-glycerol 3-phosphate + Octadecanoyl-ACP (n-C18:0ACP) → acyl carrier protein + 1,2-dioctadecanoyl-sn-glycerol 3-phosphate  (cytosol)
   Genes: ACIN5162_RS05920 or ACIN5162_RS08530

71. Lysophospholipase L1 (2-acylglycerophosphotidate, n-C18:0) (LPLIPAL1A180), EC 3.1.1.5
   1-octadecanoyl-sn-glycerol 3-phosphate + H2O → Glycerol 3-phosphate + H+ + octadecanoate (n-C18:0)  (cytosol)
   Genes: ACIN5162_RS16675 or ACIN5162_RS15285 or ACIN5162_RS16880 or ACIN5162_RS15585

72. glycerol-3-phosphate acyltransferase (C18:1) (G3PAT181), EC 2.3.1.15
   Glycerol 3-phosphate + cis-octadec-11-enoyl-[acyl-carrier protein] (n-C18:1) → 1-octadec-11-enoyl-sn-glycerol 3-phosphate + acyl carrier protein  (cytosol)
   Genes: ACIN5162_RS07465

73. 1-octadec-7-enoyl-sn-glycerol 3-phosphate O-acyltransferase (n-C18:1) (AGPAT181), EC 2.3.1.51
   1-octadec-11-enoyl-sn-glycerol 3-phosphate + cis-octadec-11-enoyl-[acyl-carrier protein] (n-C18:1) → acyl carrier protein + 1,2-dioctadec-11-enoyl-sn-glycerol 3-phosphate  (cytosol)
   Genes: ACIN5162_RS05920 or ACIN5162_RS08530

74. CDP-diacylglycerol synthetase (n-C18:1) (DASYN181), EC 2.7.7.41
   CTP + H+ + 1,2-dioctadec-11-enoyl-sn-glycerol 3-phosphate → CDP-1,2-dioctadec-11-enoylglycerol + Diphosphate  (cytosol)
   Genes: ACIN5162_RS15050

75. Phosphatidylglycerol synthase (n-C18:1) (PGSA181), EC 2.7.8.5
   CDP-1,2-dioctadec-11-enoylglycerol + Glycerol 3-phosphate → CMP + H+ + Phosphatidylglycerophosphate (dioctadec-11-enoyl, n-C18:1)  (cytosol)
   Genes: ACIN5162_RS12185

76. phosphatidylglycerol phosphate phosphatase (n-C18:1) (PGPP181), EC 3.1.3.27
   H2O + Phosphatidylglycerophosphate (dioctadec-11-enoyl, n-C18:1) → Phosphatidylglycerol (dioctadec-11-enoyl, n-C18:1) + phosphate  (cytosol)
   Genes: ACIN5162_RS0104115

77. Phosphatidylserine syntase (n-C18:1) (PSSA181), EC 2.7.8.8
   CDP-1,2-dioctadec-11-enoylglycerol + L-serine → CMP + H+ + phosphatidylserine (dioctadec-11-enoyl, n-C18:1)  (cytosol)
   Genes: ACIN5162_RS06200

78. Phosphatidylserine decarboxylase (n-C18:1) (PSD181), EC 4.1.1.65
   H+ + phosphatidylserine (dioctadec-11-enoyl, n-C18:1) → CO2 + phosphatidylethanolamine (dioctadec-11-enoyl, n-C18:1)  (cytosol)
   Genes: ACIN5162_RS09390

79. Lysophospholipase L1 (2-acylglycerophosphotidate, n-C18:1) (LPLIPAL1A181), EC 3.1.1.5
   1-octadec-11-enoyl-sn-glycerol 3-phosphate + H2O → Glycerol 3-phosphate + H+ + octadecenoate (n-C18:1)  (cytosol)
   Genes: ACIN5162_RS15285 or ACIN5162_RS16675 or ACIN5162_RS16880 or ACIN5162_RS15585

80. anteisopentadecanoyl-glycerol-3-phosphate O-acyltransferase (G3PATAI15), EC 2.3.1.15
   fa4coa,Anteiso-C15:0 CoA Anteisopentadecanoyl-CoA + Glycerol 3-phosphate + H+ → 1-anteisopentadecanoyl-sn-glycerol 3-phosphate (12-methyl-tetradecanoyl, anteiso-C15) + CoA  (cytosol)
   Genes: ACIN5162_RS07465

81. anteisopentadecanoyl-1-acylglycerol-3-phosphate O-acyltransferase (ACOAAGPATAI15), EC 2.3.1.51
   1-anteisopentadecanoyl-sn-glycerol 3-phosphate (12-methyl-tetradecanoyl, anteiso-C15) + fa4coa,Anteiso-C15:0 CoA Anteisopentadecanoyl-CoA → CoA + H+ + 1,2-dianteisopentadecanoyl-sn-glycerol 3-phosphate (12-methyl-tetradecanoyl, anteiso-C15)  (cytosol)
   Genes: ACIN5162_RS08530 or ACIN5162_RS05920

82. anteisopentadecanoyl-phosphatidate cytidylyltransferase (DASYNAI15), EC 2.7.7.41
   CTP + H+ + 1,2-dianteisopentadecanoyl-sn-glycerol 3-phosphate (12-methyl-tetradecanoyl, anteiso-C15) → CDP-1,2-dianteisopentadecanoylglycerol (12-methyl-tetradecanoyl, anteiso-C15) + Diphosphate  (cytosol)
   Genes: ACIN5162_RS15050

83. anteisopentadecanoyl-CDPdiacylglycerolsn-glycerol-3-phosphate 3-phosphatidyltransferase (PGSAAI15), EC 2.7.8.5
   CDP-1,2-dianteisopentadecanoylglycerol (12-methyl-tetradecanoyl, anteiso-C15) + Glycerol 3-phosphate → CMP + H+ + Phosphatidylglycerophosphate (12-methyl-tetradecanoyl, anteiso-C15)  (cytosol)
   Genes: ACIN5162_RS12185

84. anteisopentadecanoyl-Phosphatidylglycerophosphate phosphohydrolase (PGPPAI15), EC 3.1.3.27
   H2O + Phosphatidylglycerophosphate (12-methyl-tetradecanoyl, anteiso-C15) → Phosphatidylglycerol (12-methyl-tetradecanoyl, anteiso-C15) + phosphate  (cytosol)
   Genes: ACIN5162_RS0104115

85. anteisopentadecanoyl-CDPdiacylglycerol-serine O-phosphatidyltransferase (PSSAAI15), EC 2.7.8.8
   CDP-1,2-dianteisopentadecanoylglycerol (12-methyl-tetradecanoyl, anteiso-C15) + L-serine → CMP + H+ + Phosphatidylserine (12-methyl-tetradecanoyl, anteiso-C15)  (cytosol)
   Genes: ACIN5162_RS06200

86. anteisopentadecanoyl-phosphatidylserine decarboxylase (PSDAI15), EC 4.1.1.65
   H+ + Phosphatidylserine (12-methyl-tetradecanoyl, anteiso-C15) → CO2 + Phosphatidylethanolamine (12-methyl-tetradecanoyl, anteiso-C15)  (cytosol)
   Genes: ACIN5162_RS09390

87. anteisoheptadecanoyl-glycerol-3-phosphate O-acyltransferase (G3PATAI17), EC 2.3.1.15
   fa12coa,Anteiso-C17:0 CoA Anteisoheptadecanoyl-CoA + Glycerol 3-phosphate → 1-anteisoheptadecanoyl-sn-glycerol 3-phosphate (14-methyl-hexadecanoyl, anteiso-C17) + CoA  (cytosol)
   Genes: ACIN5162_RS07465

88. anteisoheptadecanoyl-1-acylglycerol-3-phosphate O-acyltransferase (ACOAAGPATAI17), EC 2.3.1.51
   1-anteisoheptadecanoyl-sn-glycerol 3-phosphate (14-methyl-hexadecanoyl, anteiso-C17) + fa12coa,Anteiso-C17:0 CoA Anteisoheptadecanoyl-CoA → CoA + 1,2-dianteisoheptadecanoyl-sn-glycerol 3-phosphate (14-methyl-hexadecanoyl, anteiso-C17)  (cytosol)
   Genes: ACIN5162_RS05920 or ACIN5162_RS08530

89. anteisoheptadecanoyl-phosphatidate cytidylyltransferase (DASYNAI17), EC 2.7.7.41
   CTP + H+ + 1,2-dianteisoheptadecanoyl-sn-glycerol 3-phosphate (14-methyl-hexadecanoyl, anteiso-C17) → CDP-1,2-dianteisoheptadecanoylglycerol (14-methyl-hexadecanoyl, anteiso-C17) + Diphosphate  (cytosol)
   Genes: ACIN5162_RS15050

90. anteisoheptadecanoyl-CDPdiacylglycerolsn-glycerol-3-phosphate 3-phosphatidyltransferase (PGSAAI17), EC 2.7.8.5
   CDP-1,2-dianteisoheptadecanoylglycerol (14-methyl-hexadecanoyl, anteiso-C17) + Glycerol 3-phosphate → CMP + H+ + Phosphatidylglycerophosphate (14-methyl-hexadecanoyl, anteiso-C17)  (cytosol)
   Genes: ACIN5162_RS12185

91. anteisoheptadecanoyl-Phosphatidylglycerophosphate phosphohydrolase (PGPPAI17), EC 3.1.3.27
   H2O + Phosphatidylglycerophosphate (14-methyl-hexadecanoyl, anteiso-C17) → Phosphatidylglycerol (14-methyl-hexadecanoyl, anteiso-C17) + phosphate  (cytosol)
   Genes: ACIN5162_RS0104115

92. anteisoheptadecanoyl-CDPdiacylglycerol-serine O-phosphatidyltransferase (PSSAAI17), EC 2.7.8.8
   CDP-1,2-dianteisoheptadecanoylglycerol (14-methyl-hexadecanoyl, anteiso-C17) + L-serine → CMP + H+ + Phosphatidylserine (14-methyl-hexadecanoyl, anteiso-C17)  (cytosol)
   Genes: ACIN5162_RS06200

93. anteisoheptadecanoyl-phosphatidylserine decarboxylase (PSDAI17), EC 4.1.1.65
   H+ + Phosphatidylserine (14-methyl-hexadecanoyl, anteiso-C17) → CO2 + Phosphatidylethanolamine (14-methyl-hexadecanoyl, anteiso-C17)  (cytosol)
   Genes: ACIN5162_RS09390

94. isotetradecanoyl-glycerol-3-phosphate O-acyltransferase (G3PATI14), EC 2.3.1.15
   Glycerol 3-phosphate + H+ + fa1coa,Iso-C14:0 CoA Isotetradecanoyl-CoA → 1-isotetradecanoyl-sn-glycerol 3-phosphate (12-methyl-tridecanoyl, iso-C14) + CoA  (cytosol)
   Genes: ACIN5162_RS07465

95. isotetradecanoyl-1-acylglycerol-3-phosphate O-acyltransferase (ACOAAGPATI14), EC 2.3.1.51
   1-isotetradecanoyl-sn-glycerol 3-phosphate (12-methyl-tridecanoyl, iso-C14) + fa1coa,Iso-C14:0 CoA Isotetradecanoyl-CoA → CoA + H+ + 1,2-diisotetradecanoyl-sn-glycerol 3-phosphate (12-methyl-tridecanoyl, iso-C14)  (cytosol)
   Genes: ACIN5162_RS08530 or ACIN5162_RS05920